Membrane Lipid Metabolism in Vagococcus fluvialis bH819
Subsystem of EMBL GEMs Vagococcus fluvialis bH819, a genome-scale metabolic model of Vagococcus fluvialis bH819. It holds 23 reactions and 7 genes.
The model file names no subsystems; reactions are grouped by the subsystem or pathway that their identifiers have in BiGG, VMH, KEGG or MetaCyc, so a group may be only a fragment of its pathway.

- 2 Acetyl-CoA ⇌ Acetoacetyl-CoA + CoA in the cytosol. Acetyl-CoA C-acetyltransferase (EC 2.3.1.9), encoded by WP_086950242.1.
- Acetyl-CoA + Butanoyl-CoA ⇌ 3-Oxohexanoyl-CoA + CoA in the cytosol. Acetyl-CoA C-acyltransferase (butanoyl-CoA) (r) (EC 2.3.1.9), encoded by WP_086950242.1.
- 3-Oxohexanoyl-CoA + H+ + NADH ⇌ (S)-3-Hydroxyhexanoyl-CoA + NAD+ in the cytosol. 3-hydroxyacyl-CoA dehydrogenase (3-oxohexanoyl-CoA) (EC 1.1.1.35), no gene assigned.
- (S)-3-Hydroxyhexanoyl-CoA + NAD+ → 3-Oxohexanoyl-CoA + H+ + NADH in the cytosol. 3-hydroxyacyl-CoA dehydrogenase (3-oxohexanoyl-CoA) (EC 1.1.1.35), encoded by WP_086952501.1.
- Acetyl-CoA + ATP + Bicarbonate → ADP + H+ + Malonyl-CoA + Phosphate in the cytosol. Acetyl-CoA carboxylase (EC 6.4.1.2), no gene assigned.
- Acyl carrier protein + Malonyl-CoA ⇌ CoA + Malonyl-[acyl-carrier protein] in the cytosol. Malonyl-CoA-ACP transacylase (EC 2.3.1.86), encoded by WP_086951256.1 and WP_086952417.1.
- Acetyl-ACP + H+ + Malonyl-[acyl-carrier protein] → Acyl carrier protein + Acetoacetyl-ACP + CO2 in the cytosol. Beta-ketoacyl-ACP synthase (EC 2.3.1.86), encoded by WP_086952414.1 or WP_086952419.1.
- Acyl carrier protein + Acetyl-CoA ⇌ Acetyl-ACP + CoA in the cytosol. Acetyl-CoA ACP transacylase (EC 2.3.1.86), encoded by WP_086952414.1 or (WP_086951256.1 and WP_086952414.1).
- Acetyl-CoA + H+ + Malonyl-[acyl-carrier protein] → Acetoacetyl-ACP + CO2 + CoA in the cytosol. Beta-ketoacyl-ACP synthase (2) (EC 2.3.1.180), encoded by WP_086952414.1.
- H+ + Malonyl-[acyl-carrier protein] → Acetyl-ACP + CO2 in the cytosol. Malonyl-ACP decarboxylase (EC 4.1.1.87), encoded by WP_086952414.1.
- Butanoyl-CoA + FAD ⇌ Crotonoyl-CoA + FADH2 in the cytosol. Acyl-CoA dehydrogenase (butanoyl-CoA) (EC 1.3.99.3), encoded by WP_086950776.1.
- (S)-3-Hydroxybutanoyl-CoA ⇌ Crotonoyl-CoA + H2O in the cytosol. 3-hydroxyacyl-CoA dehydratase (3-hydroxybutanoyl-CoA) (EC 4.2.1.55), no gene assigned.
- FAD + Hexanoyl-CoA (n-C6:0CoA) ⇌ FADH2 + Trans-Hex-2-enoyl-CoA in the cytosol. Acyl-CoA dehydrogenase (hexanoyl-CoA) (EC 1.3.99.3), encoded by WP_086950776.1.
- FAD + Tetradecanoyl-CoA (n-C14:0CoA) ⇌ FADH2 + Trans-Tetradec-2-enoyl-CoA in the cytosol. Acyl-CoA dehydrogenase (tetradecanoyl-CoA) (EC 1.3.99.3), no gene assigned.
- Tetradecenoyl-CoA (n-C14:1CoA) ⇌ Trans-Tetradec-2-enoyl-CoA in the cytosol. 3-cis-2-trans-enoyl-CoA isomerase (EC 5.3.3.8), encoded by WP_086952501.1.
- FAD + Stearoyl-CoA (n-C18:0CoA) ⇌ FADH2 + Trans-Octadec-2-enoyl-CoA in the cytosol. Acyl-CoA dehydrogenase (octadecanoyl-CoA), no gene assigned.
- Octadecenoyl-CoA (n-C18:1CoA) ⇌ Trans-Octadec-2-enoyl-CoA in the cytosol. 3-cis-2-trans-enoyl-CoA isomerase (EC 5.3.3.8), encoded by WP_086952501.1.
- Hexadecenoyl-CoA (n-C16:1CoA) ⇌ Trans-Hexadec-2-enoyl-CoA in the cytosol. 3-cis-2-trans-enoyl-CoA isomerase (EC 5.3.3.8), encoded by WP_086952501.1.
- (S)-3-Hydroxybutanoyl-CoA + NAD+ → Acetoacetyl-CoA + H+ + NADH in the cytosol. 3-hydroxyacyl-CoA dehydrogenase (acetoacetyl-CoA) (EC 1.1.1.35), encoded by WP_086952501.1.
- 3-Oxodecanoyl-CoA + H+ + NADH ⇌ (S)-3-Hydroxydecanoyl-CoA + NAD+ in the cytosol. 3-hydroxyacyl-CoA dehydrogenase (3-oxodecanoyl-CoA) (EC 1.1.1.35), no gene assigned.
- (S)-3-Hydroxydecanoyl-CoA + NAD+ → 3-Oxodecanoyl-CoA + H+ + NADH in the cytosol. 3-hydroxyacyl-CoA dehydrogenase (3-oxodecanoyl-CoA) (EC 1.1.1.35), encoded by WP_086952501.1.
- 3-Oxododecanoyl-CoA + H+ + NADH ⇌ (S)-3-Hydroxydodecanoyl-CoA + NAD+ in the cytosol. 3-hydroxyacyl-CoA dehydrogenase (3-oxododecanoyl-CoA) (EC 1.1.1.35), no gene assigned.
- (S)-3-Hydroxydodecanoyl-CoA + NAD+ → 3-Oxododecanoyl-CoA + H+ + NADH in the cytosol. 3-hydroxyacyl-CoA dehydrogenase (3-oxododecanoyl-CoA) (EC 1.1.1.35), encoded by WP_086952501.1.

Genes: WP_086950242.1, WP_086950776.1, WP_086952414.1, WP_086951256.1, WP_086952501.1, WP_086952419.1, WP_086952417.1